Path2Models BMID000000140882: Amino sugar and nucleotide sugar metabolism
Organism: Streptococcus pyogenes serotype M1 (strain ATCC BAA-947 / MGAS5005)
27 reactions and 48 genes.
The model assigns no subsystems; reactions are grouped by the KEGG pathway of their KEGG reaction, so a group may be only a fragment of its pathway. Arrows are two-way because the pipeline did not curate directions.

1. UTP:alpha-D-glucose-1-phosphate uridylyltransferase (MNXR37123_i), EC 2.7.7.9
   H(+) + diphosphate(3-) + UDP-D-glucose(2-) <=> H(+) + UTP (3-) + alpha-D-glucose 1-phosphate(2-)  (intracellular)
   Genes: M5005_Spy_0192 or M5005_Spy_1853 or MetaCyc_GHFC_242_MONOMER or MetaCyc_GHFC_1934_MONOMER
   KEGG R00289

2. alpha-D-Glucose 1-phosphate 1,6-phosphomutase (MNXR34277_i), EC 5.4.2.10, 5.4.2.2, 5.4.2.5, 5.4.2.6, 5.4.2.8
   alpha-D-glucose 6-phosphate(2-) <=> alpha-D-glucose 1-phosphate(2-)  (intracellular)
   Genes: M5005_Spy_0938 or MetaCyc_GHFC_997_MONOMER or MetaCyc_GHFC_1294_MONOMER
   KEGG R00959

3. UDP-glucose:alpha-D-galactose-1-phosphate uridylyltransferase (MNXR56013_i), EC 2.7.7.12
   alpha-D-galactose 1-phosphate(2-) + UDP-D-glucose(2-) <=> alpha-D-glucose 1-phosphate(2-) + UDP-alpha-D-galactose  (intracellular)
   KEGG R00955

4. UDP-glucose 4-epimerase (MNXR55998_i), EC 5.1.3.2
   UDP-D-glucose(2-) <=> UDP-alpha-D-galactose  (intracellular)
   Genes: MetaCyc_GHFC_795_MONOMER
   KEGG R00291

5. UTP:N-acetyl-alpha-D-glucosamine-1-phosphate uridylyltransferase (MNXR5200_i), EC 2.7.7.23
   H(+) + diphosphate(3-) + UDP-N-acetyl-alpha-D-glucosamine(2-) <=> H(+) + UTP (3-) + N-acetyl-alpha-D-glucosamine 1-phosphate(2-)  (intracellular)
   Genes: M5005_Spy_0362 or MetaCyc_GHFC_417_MONOMER
   KEGG R00416

6. Acetyl-CoA:D-glucosamine-1-phosphate N-acetyltransferase (MNXR2417_i), EC 2.3.1.157
   H(+) + CoA + N-acetyl-alpha-D-glucosamine 1-phosphate(2-) <=> acetyl-CoA(4-) + alpha-D-glucosamine 1-phosphate(1-)  (intracellular)
   Genes: M5005_Spy_0362 or MetaCyc_GHFC_417_MONOMER
   KEGG R05332

7. acetyl-CoA:D-glucosamine-6-phosphate N-acetyltransferase (MNXR375_i), EC 2.3.1.4
   H(+) + CoA + N-acetyl-D-glucosamine 6-phosphate <=> acetyl-CoA(4-) + 2-ammonio-2-deoxy-D-glucopyranose 6-phosphate(1-)  (intracellular)
   Genes: M5005_Spy_1388
   KEGG R02058

8. L-glutamine:D-fructose-6-phosphate isomerase (deaminating) (MNXR37162_i), EC 2.6.1.16
   L-glutamine zwitterion + beta-D-fructofuranose 6-phosphate(2-) <=> 2-ammonio-2-deoxy-D-glucopyranose 6-phosphate(1-) + L-glutamate  (intracellular)
   Genes: M5005_Spy_0986 or M5005_Spy_1139 or MetaCyc_GHFC_1045_MONOMER
   KEGG R00768

9. D-glucosamine-6-phosphate aminohydrolase (ketol isomerizing) (MNXR37125_i), EC 3.5.99.6
   H2O + 2-ammonio-2-deoxy-D-glucopyranose 6-phosphate(1-) <=> NH4(+) + beta-D-fructofuranose 6-phosphate(2-)  (intracellular)
   Genes: M5005_Spy_1139 or M5005_Spy_0986 or MetaCyc_GHFC_1198_MONOMER
   KEGG R00765

10. alpha-D-Glucose 6-phosphate ketol-isomerase (MNXR35757_i), EC 5.3.1.9
   beta-D-fructofuranose 6-phosphate(2-) <=> alpha-D-glucose 6-phosphate(2-)  (intracellular)
   Genes: M5005_Spy_0185 or MetaCyc_GHFC_235_MONOMER
   KEGG R02740

11. Protein-N(pai)-phosphohistidine:sugar N(pai)-phosphotransferase (MNXR15133_i), EC 2.7.1.69
   2 H(+) + alpha-D-glucose 6-phosphate(2-) + Protein histidine <=> D-glucopyranose + Protein N(pi)-phospho-L-histidine  (intracellular)
   Genes: M5005_Spy_1692
   KEGG R02738

12. Protein-N(pai)-phosphohistidine:sugar N(pai)-phosphotransferase (MNXR15097_i), EC 2.7.1.69
   2 H(+) + D-mannopyranose 6-phosphate(2-) + Protein histidine <=> D-mannopyranose + Protein N(pi)-phospho-L-histidine  (intracellular)
   Genes: M5005_Spy_0780 or M5005_Spy_0781 or M5005_Spy_0782 or M5005_Spy_0783 or M5005_Spy_1479 or M5005_Spy_1480 or M5005_Spy_1481
   KEGG R02630

13. Protein-N(pai)-phosphohistidine:sugar N(pai)-phosphotransferase (MNXR18215_i), EC 2.7.1.69
   2 H(+) + N-acetyl-beta-muramate 6-phosphate + Protein histidine <=> N-acetylmuramate + Protein N(pi)-phospho-L-histidine  (intracellular)
   Genes: M5005_Spy_1692
   KEGG R08559

14. ATP:D-mannose 6-phosphotransferase (MNXR2949_i), EC 2.7.1.1, 2.7.1.7
   H(+) + D-mannopyranose 6-phosphate(2-) + ADP <=> D-mannopyranose + ATP  (intracellular)
   Genes: M5005_Spy_0780 or M5005_Spy_0781 or M5005_Spy_0782 or M5005_Spy_0783 or M5005_Spy_1479 or M5005_Spy_1480 or M5005_Spy_1481
   KEGG R01326

15. ATP:alpha-D-glucose 6-phosphotransferase (MNXR14890_i), EC 2.7.1.1, 2.7.1.2
   H(+) + alpha-D-glucose 6-phosphate(2-) + ADP <=> ATP + alpha-D-glucose  (intracellular)
   Genes: M5005_Spy_1257 or M5005_Spy_1311
   KEGG R01786

16. Polyphosphate:D-glucose 6-phosphotransferase (MNXR14977_i), EC 2.7.1.63
   an oligophosphate + alpha-D-glucose <=> an oligophosphate + alpha-D-glucose 6-phosphate(2-)  (intracellular)
   Genes: M5005_Spy_1257 or M5005_Spy_1311
   KEGG R02189

17. ATP:D-fructose 6-phosphotransferase (MNXR35952_i), EC 2.7.1.1, 2.7.1.4
   H(+) + ADP + beta-D-fructofuranose 6-phosphate(2-) <=> beta-D-fructofuranose + ATP  (intracellular)
   Genes: M5005_Spy_1539 or MetaCyc_GHFC_1611_MONOMER
   KEGG R00760, R00867

18. D-mannose-6-phosphate aldose-ketose-isomerase (MNXR35641_i), EC 5.3.1.8
   beta-D-fructofuranose 6-phosphate(2-) <=> D-mannopyranose 6-phosphate(2-)  (intracellular)
   Genes: M5005_Spy_1538 or MetaCyc_GHFC_1610_MONOMER
   KEGG R00772, R01819

19. N-Acetyl-D-glucosamine-6-phosphate amidohydrolase (MNXR542_i), EC 3.5.1.25
   H2O + N-acetyl-D-glucosamine 6-phosphate <=> acetate + 2-ammonio-2-deoxy-D-glucopyranose 6-phosphate(1-)  (intracellular)
   Genes: M5005_Spy_1388 or MetaCyc_GHFC_1459_MONOMER
   KEGG R02059

20. D-Glucosamine 1-phosphate 1,6-phosphomutase (MNXR4183_i), EC 5.4.2.10, 5.4.2.2
   alpha-D-glucosamine 1-phosphate(1-) <=> 2-ammonio-2-deoxy-D-glucopyranose 6-phosphate(1-)  (intracellular)
   Genes: M5005_Spy_0763 or MetaCyc_GHFC_822_MONOMER
   KEGG R02060

21. Phosphoenolpyruvate:UDP-N-acetyl-D-glucosamine 1-carboxyvinyl-transferase (MNXR55980_i), EC 2.5.1.7
   UDP-N-acetyl-alpha-D-glucosamine(2-) + phosphoenolpyruvate <=> UDP-N-acetyl-3-O-(1-carboxylatovinyl)-alpha-D-glucosamine + phosphate  (intracellular)
   Genes: M5005_Spy_0584 or M5005_Spy_1107 or MetaCyc_GHFC_640_MONOMER or MetaCyc_GHFC_1166_MONOMER
   KEGG R00660

22. UDP-N-acetylmuramate:NADP+ oxidoreductase (MNXR56251_i), EC 1.1.1.158
   H(+) + NADH(2-) + UDP-N-acetyl-3-O-(1-carboxylatovinyl)-alpha-D-glucosamine <=> UDP-N-acetyl-alpha-D-muramate + NAD(+)  (intracellular)
   Genes: M5005_Spy_0825
   KEGG R03191

23. UDP-glucose:NAD+ 6-oxidoreductase (MNXR24865_i), EC 1.1.1.22
   H2O + UDP-D-glucose(2-) + 2 NAD(+) <=> 3 H(+) + 2 NADH(2-) + UDP-alpha-D-glucuronate(3-)  (intracellular)
   Genes: M5005_Spy_0449 or M5005_Spy_1852 or MetaCyc_GHFC_504_MONOMER or MetaCyc_GHFC_1933_MONOMER
   KEGG R00286

24. UDP-N-acetylmuramate:NADP+ oxidoreductase (MNXR55988_i), EC 1.1.1.158
   H(+) + UDP-N-acetyl-3-O-(1-carboxylatovinyl)-alpha-D-glucosamine + NADPH <=> NADP(+) + UDP-N-acetyl-alpha-D-muramate  (intracellular)
   Genes: M5005_Spy_0825 or MetaCyc_GHFC_884_MONOMER
   KEGG R03192

25. N-Acetyl-D-glucosamine 6-phosphate 2-epimerase (MNXR55038_i), EC 5.1.3.9
   N-acetyl-D-glucosamine 6-phosphate <=> N-acetyl-D-mannosamine-6-phosphate  (intracellular)
   Genes: M5005_Spy_0212 or MetaCyc_GHFC_262_MONOMER
   KEGG R02087

26. ATP:N-acyl-D-mannosamine 6-phosphotransferase (MNXR55039_i), EC 2.7.1.59, 2.7.1.60
   H(+) + N-acetyl-D-mannosamine-6-phosphate + ADP <=> ATP + N-acetyl-alpha-D-mannosamine  (intracellular)
   Genes: MetaCyc_GHFC_268_MONOMER
   KEGG R02705

27. D-Mannitol:NAD+ 2-oxidoreductase (MNXR54958_i), EC 4.1.3.3
   pyruvate + N-acetyl-alpha-D-mannosamine <=> N-acetylneuraminate  (intracellular)
   Genes: M5005_Spy_0217
   KEGG R01811